SRR9219823.asm1 (Gibbons-Lab/2021_microbiome_course_data): Glycerophospholipid metabolism (part 2 of 2)
Organism: an organism or community that the file does not name
162 reactions and 29 genes.
The model file names no subsystems; reactions are grouped by the subsystem or pathway that their identifiers have in BiGG, VMH, KEGG or MetaCyc, so a group may be only a fragment of its pathway.

83. Lysophospholipase L2 (2-acylglycerophosphoglycerol, n-C14:1) (LPLIPAL2G141)
   2-Acyl-sn-glycero-3-phosphoglycerol (n-C14:1) + H2O → Glycerophosphoglycerol + H+ + Tetradecenoate (n-C14:1)  (cytosol)
   Genes: k141_86_58

84. Lysophospholipase L2 (2-acylglycerophosphoglycerol, n-C16:1) (LPLIPAL2G161)
   2-Acyl-sn-glycero-3-phosphoglycerol (n-C16:1) + H2O → Glycerophosphoglycerol + H+ + Hexadecenoate (n-C16:1)  (cytosol)
   Genes: k141_86_58

85. Phosphatidylglycerol phosphate phosphatase (periplasm, n-C14:0) (PGPP120pp), EC 3.1.3.27
   H2O + Phosphatidylglycerophosphate (didodecanoyl, n-C12:0) → Phosphatidylglycerol (didodecanoyl, n-C12:0) + Phosphate  (periplasm)
   Genes: k141_130_7 or k141_29_82

86. Cardiolipin synthase (periplasmic, n-C12:0) (CLPNS120pp)
   2 Phosphatidylglycerol (didodecanoyl, n-C12:0) ⇌ Cardiolipin (tetradodecanoyl, n-C12:0) + Glycerol  (periplasm)
   Genes: k141_117_25 or k141_20_70 or k141_77_192

87. Cardiolipin hydrolase (periplasm, n-C12:0) (CLPNH120pp)
   Cardiolipin (tetradodecanoyl, n-C12:0) + H2O → H+ + 1,2-didodecanoyl-sn-glycerol 3-phosphate + Phosphatidylglycerol (didodecanoyl, n-C12:0)  (periplasm)

88. Phospholipase A1 (phosphatidate, n-C12:0) (periplasm) (PLIPA1A120pp), EC 3.1.1.32
   H2O + 1,2-didodecanoyl-sn-glycerol 3-phosphate → 2-dodecanoyl-sn-glycerol 3-phosphate + Dodecanoate (n-C12:0)  (periplasm)
   Genes: k141_86_54

89. Phospholipase A2 (phosphatidate, n-C12:0) (periplasm) (PLIPA2A120pp), EC 3.1.1.4
   H2O + 1,2-didodecanoyl-sn-glycerol 3-phosphate → 1-dodecanoyl-sn-glycerol 3-phosphate + Dodecanoate (n-C12:0) + H+  (periplasm)
   Genes: k141_86_54

90. Lysophospholipase L1 (2-acylglycerophosphotidate, n-C12:0) (periplasm) (LPLIPAL1A120pp), EC 3.1.1.5
   1-dodecanoyl-sn-glycerol 3-phosphate + H2O → Dodecanoate (n-C12:0) + Glycerol 3-phosphate + H+  (periplasm)
   Genes: k141_124_22

91. Phospholipase A1 (phosphatidylglycerol, n-C12:0) (periplasm) (PLIPA1G120pp)
   H2O + Phosphatidylglycerol (didodecanoyl, n-C12:0) → 2-Acyl-sn-glycero-3-phosphoglycerol (n-C12:0) + Dodecanoate (n-C12:0) + H+  (periplasm)
   Genes: k141_86_54

92. Phospholipase A2 (phosphatidylglycerol, n-C12:0) (periplasm) (PLIPA2G120pp)
   H2O + Phosphatidylglycerol (didodecanoyl, n-C12:0) → 1-Acyl-sn-glycero-3-phosphoglycerol (n-C12:0) + Dodecanoate (n-C12:0) + H+  (periplasm)
   Genes: k141_86_54

93. Lysophospholipase L1 (2-acylglycerophosphoglycerol, n-C12:0) (periplasm) (LPLIPAL1G120pp)
   1-Acyl-sn-glycero-3-phosphoglycerol (n-C12:0) + H2O → Dodecanoate (n-C12:0) + Glycerophosphoglycerol + H+  (periplasm)
   Genes: k141_124_22

94. Glycerophosphodiester phosphodiesterase (Glycerophosphoglycerol) (GPDDA4pp), EC 3.1.4.46
   Glycerophosphoglycerol + H2O → Glycerol 3-phosphate + Glycerol + H+  (periplasm)
   Genes: k141_19_13

95. Cardiolipin synthase (periplasmic, n-C14:0) (CLPNS140pp)
   2 Phosphatidylglycerol (ditetradecanoyl, n-C14:0) ⇌ Cardiolipin (tetratetradecanoyl, n-C14:0) + Glycerol  (periplasm)
   Genes: k141_117_25 or k141_20_70 or k141_77_192

96. Cardiolipin hydrolase (periplasm, n-C14:0) (CLPNH140pp)
   Cardiolipin (tetratetradecanoyl, n-C14:0) + H2O → H+ + 1,2-ditetradecanoyl-sn-glycerol 3-phosphate + Phosphatidylglycerol (ditetradecanoyl, n-C14:0)  (periplasm)

97. Phosphatidate phosphatase (periplasmic, n-C14:0) (PAPA140pp)
   H2O + 1,2-ditetradecanoyl-sn-glycerol 3-phosphate → 1,2-Diacyl-sn-glycerol (ditetradecanoyl, n-C14:0) + Phosphate  (periplasm)
   Genes: k141_130_7

98. Phospholipase A1 (phosphatidylglycerol, n-C14:0) (periplasm) (PLIPA1G140pp)
   H2O + Phosphatidylglycerol (ditetradecanoyl, n-C14:0) → 2-Acyl-sn-glycero-3-phosphoglycerol (n-C14:0) + H+ + Tetradecanoate (n-C14:0)  (periplasm)
   Genes: k141_86_54

99. Cardiolipin synthase (periplasmic, n-C14:1) (CLPNS141pp)
   2 Phosphatidylglycerol (ditetradec-7-enoyl, n-C14:1) ⇌ Cardiolipin (tetratetradec-7-enoyl, n-C14:1) + Glycerol  (periplasm)
   Genes: k141_117_25 or k141_20_70 or k141_77_192

100. Cardiolipin hydrolase (periplasm, n-C14:1) (CLPNH141pp)
   Cardiolipin (tetratetradec-7-enoyl, n-C14:1) + H2O → H+ + 1,2-ditetradec-7-enoyl-sn-glycerol 3-phosphate + Phosphatidylglycerol (ditetradec-7-enoyl, n-C14:1)  (periplasm)

101. Phospholipase A1 (phosphatidate, n-C14:1) (periplasm) (PLIPA1A141pp), EC 3.1.1.32
   H2O + 1,2-ditetradec-7-enoyl-sn-glycerol 3-phosphate → 2-tetradec-7-enoyl-sn-glycerol 3-phosphate + Tetradecenoate (n-C14:1)  (periplasm)
   Genes: k141_86_54

102. Phospholipase A2 (phosphatidate, n-C14:1) (periplasm) (PLIPA2A141pp), EC 3.1.1.4
   H2O + 1,2-ditetradec-7-enoyl-sn-glycerol 3-phosphate → 1-tetradec-7-enoyl-sn-glycerol 3-phosphate + H+ + Tetradecenoate (n-C14:1)  (periplasm)
   Genes: k141_86_54

103. Lysophospholipase L1 (2-acylglycerophosphotidate, n-C14:1) (periplasm) (LPLIPAL1A141pp), EC 3.1.1.5
   1-tetradec-7-enoyl-sn-glycerol 3-phosphate + H2O → Glycerol 3-phosphate + H+ + Tetradecenoate (n-C14:1)  (periplasm)
   Genes: k141_124_22

104. Phospholipase A1 (phosphatidylglycerol, n-C14:1) (periplasm) (PLIPA1G141pp)
   H2O + Phosphatidylglycerol (ditetradec-7-enoyl, n-C14:1) → 2-Acyl-sn-glycero-3-phosphoglycerol (n-C14:1) + H+ + Tetradecenoate (n-C14:1)  (periplasm)
   Genes: k141_86_54

105. Phospholipase A2 (phosphatidylglycerol, n-C14:1) (periplasm) (PLIPA2G141pp)
   H2O + Phosphatidylglycerol (ditetradec-7-enoyl, n-C14:1) → 1-Acyl-sn-glycero-3-phosphoglycerol (n-C14:1) + H+ + Tetradecenoate (n-C14:1)  (periplasm)
   Genes: k141_86_54

106. Lysophospholipase L1 (2-acylglycerophosphoglycerol, n-C14:1) (periplasm) (LPLIPAL1G141pp)
   1-Acyl-sn-glycero-3-phosphoglycerol (n-C14:1) + H2O → Glycerophosphoglycerol + H+ + Tetradecenoate (n-C14:1)  (periplasm)
   Genes: k141_124_22

107. Cardiolipin synthase (periplasmic, n-C16:0) (CLPNS160pp)
   2 Phosphatidylglycerol (dihexadecanoyl, n-C16:0) ⇌ Cardiolipin (tetrahexadecanoyl, n-C16:0) + Glycerol  (periplasm)
   Genes: k141_117_25 or k141_20_70 or k141_77_192

108. Cardiolipin hydrolase (periplasm, n-C16:0) (CLPNH160pp)
   Cardiolipin (tetrahexadecanoyl, n-C16:0) + H2O → H+ + 1,2-dihexadecanoyl-sn-glycerol 3-phosphate + Phosphatidylglycerol (dihexadecanoyl, n-C16:0)  (periplasm)

109. Phosphatidate phosphatase (periplasmic, n-C16:0) (PAPA160pp), EC 3.1.3.4
   H2O + 1,2-dihexadecanoyl-sn-glycerol 3-phosphate → 1,2-Diacyl-sn-glycerol (dihexadecanoyl, n-C16:0) + Phosphate  (periplasm)
   Genes: k141_130_7

110. Phospholipase A1 (phosphatidylglycerol, n-C16:0) (periplasm) (PLIPA1G160pp)
   H2O + Phosphatidylglycerol (dihexadecanoyl, n-C16:0) → 2-Acyl-sn-glycero-3-phosphoglycerol (n-C16:0) + H+ + Hexadecanoate (n-C16:0)  (periplasm)
   Genes: k141_86_54

111. Cardiolipin synthase (periplasmic, n-C16:1) (CLPNS161pp)
   2 Phosphatidylglycerol (dihexadec-9-enoyl, n-C16:1) ⇌ Cardiolipin (tetrahexadec-9-enoyl, n-C16:1) + Glycerol  (periplasm)
   Genes: k141_117_25 or k141_20_70 or k141_77_192

112. Cardiolipin hydrolase (periplasm, n-C16:1) (CLPNH161pp)
   Cardiolipin (tetrahexadec-9-enoyl, n-C16:1) + H2O → H+ + 1,2-dihexadec-9-enoyl-sn-glycerol 3-phosphate + Phosphatidylglycerol (dihexadec-9-enoyl, n-C16:1)  (periplasm)

113. Phospholipase A1 (phosphatidate, n-C16:1) (periplasm) (PLIPA1A161pp)
   H2O + 1,2-dihexadec-9-enoyl-sn-glycerol 3-phosphate → 2-hexadec-9-enoyl-sn-glycerol 3-phosphate + Hexadecenoate (n-C16:1)  (periplasm)
   Genes: k141_86_54

114. Phospholipase A2 (phosphatidate, n-C16:1) (periplasm) (PLIPA2A161pp)
   H2O + 1,2-dihexadec-9-enoyl-sn-glycerol 3-phosphate → 1-hexadec-9-enoyl-sn-glycerol 3-phosphate + H+ + Hexadecenoate (n-C16:1)  (periplasm)
   Genes: k141_86_54

115. Lysophospholipase L1 (2-acylglycerophosphotidate, n-C16:1) (periplasm) (LPLIPAL1A161pp)
   1-hexadec-9-enoyl-sn-glycerol 3-phosphate + H2O → Glycerol 3-phosphate + H+ + Hexadecenoate (n-C16:1)  (periplasm)
   Genes: k141_124_22

116. Phospholipase A1 (phosphatidylglycerol, n-C16:1) (periplasm) (PLIPA1G161pp)
   H2O + Phosphatidylglycerol (dihexadec-9-enoyl, n-C16:1) → 2-Acyl-sn-glycero-3-phosphoglycerol (n-C16:1) + H+ + Hexadecenoate (n-C16:1)  (periplasm)
   Genes: k141_86_54

117. Phospholipase A2 (phosphatidylglycerol, n-C16:1) (periplasm) (PLIPA2G161pp)
   H2O + Phosphatidylglycerol (dihexadec-9-enoyl, n-C16:1) → 1-Acyl-sn-glycero-3-phosphoglycerol (n-C16:1) + H+ + Hexadecenoate (n-C16:1)  (periplasm)
   Genes: k141_86_54

118. Lysophospholipase L1 (2-acylglycerophosphoglycerol, n-C16:1) (periplasm) (LPLIPAL1G161pp)
   1-Acyl-sn-glycero-3-phosphoglycerol (n-C16:1) + H2O → Glycerophosphoglycerol + H+ + Hexadecenoate (n-C16:1)  (periplasm)
   Genes: k141_124_22

119. Cardiolipin synthase (periplasmic, n-C18:0) (CLPNS180pp)
   2 Phosphatidylglycerol (dioctadecanoyl, n-C18:0) ⇌ Cardiolipin (tetraoctadecanoyl, n-C18:0) + Glycerol  (periplasm)
   Genes: k141_117_25 or k141_20_70 or k141_77_192

120. Cardiolipin hydrolase (periplasm, n-C18:0) (CLPNH180pp)
   Cardiolipin (tetraoctadecanoyl, n-C18:0) + H2O → H+ + 1,2-dioctadecanoyl-sn-glycerol 3-phosphate + Phosphatidylglycerol (dioctadecanoyl, n-C18:0)  (periplasm)

121. Phosphatidate phosphatase (periplasmic, n-C18:0) (PAPA180pp)
   H2O + 1,2-dioctadecanoyl-sn-glycerol 3-phosphate → 1,2-Diacyl-sn-glycerol (dioctadecanoyl, n-C18:0) + Phosphate  (periplasm)
   Genes: k141_130_7

122. Phospholipase A1 (phosphatidylglycerol, n-C18:0) (periplasm) (PLIPA1G180pp)
   H2O + Phosphatidylglycerol (dioctadecanoyl, n-C18:0) → 2-Acyl-sn-glycero-3-phosphoglycerol (n-C18:0) + H+ + Octadecanoate (n-C18:0)  (periplasm)
   Genes: k141_86_54

123. Cardiolipin synthase (periplasmic, n-C18:1) (CLPNS181pp)
   2 Phosphatidylglycerol (dioctadec-11-enoyl, n-C18:1) ⇌ Cardiolipin (tetraoctadec-11-enoyl, n-C18:1) + Glycerol  (periplasm)
   Genes: k141_117_25 or k141_20_70 or k141_77_192

124. Cardiolipin hydrolase (periplasm, n-C18:1) (CLPNH181pp)
   Cardiolipin (tetraoctadec-11-enoyl, n-C18:1) + H2O → H+ + 1,2-dioctadec-11-enoyl-sn-glycerol 3-phosphate + Phosphatidylglycerol (dioctadec-11-enoyl, n-C18:1)  (periplasm)

125. Phosphatidate phosphatase (periplasmic, n-C18:1) (PAPA181pp)
   H2O + 1,2-dioctadec-11-enoyl-sn-glycerol 3-phosphate → 1,2-Diacyl-sn-glycerol (dioctadec-11-enoyl, n-C18:1) + Phosphate  (periplasm)
   Genes: k141_130_7

126. Phospholipase A1 (phosphatidylglycerol, n-C18:1) (periplasm) (PLIPA1G181pp)
   H2O + Phosphatidylglycerol (dioctadec-11-enoyl, n-C18:1) → 2-Acyl-sn-glycero-3-phosphoglycerol (n-C18:1) + H+ + Octadecenoate (n-C18:1)  (periplasm)
   Genes: k141_86_54

127. Phosphatidylglycerol phosphate phosphatase (periplasm, n-C14:0) (PGPP140pp)
   H2O + Phosphatidylglycerophosphate (ditetradecanoyl, n-C14:0) → Phosphatidylglycerol (ditetradecanoyl, n-C14:0) + Phosphate  (periplasm)
   Genes: k141_130_7 or k141_29_82

128. Phosphatidylglycerol phosphate phosphatase (periplasm, n-C14:1) (PGPP141pp)
   H2O + Phosphatidylglycerophosphate (ditetradec-7-enoyl, n-C14:1) → Phosphatidylglycerol (ditetradec-7-enoyl, n-C14:1) + Phosphate  (periplasm)
   Genes: k141_130_7 or k141_29_82

129. Phosphatidylglycerol phosphate phosphatase (periplasm, n-C16:0) (PGPP160pp), EC 3.1.3.27
   H2O + Phosphatidylglycerophosphate (dihexadecanoyl, n-C16:0) → Phosphatidylglycerol (dihexadecanoyl, n-C16:0) + Phosphate  (periplasm)
   Genes: k141_130_7 or k141_29_82

130. Phosphatidylglycerol phosphate phosphatase (periplasm, n-C16:1) (PGPP161pp), EC 3.1.3.27
   H2O + Phosphatidylglycerophosphate (dihexadec-9-enoyl, n-C16:1) → Phosphatidylglycerol (dihexadec-9-enoyl, n-C16:1) + Phosphate  (periplasm)
   Genes: k141_130_7 or k141_29_82

131. Phosphatidylglycerol phosphate phosphatase (periplasm, n-C18:0) (PGPP180pp), EC 3.1.3.27
   H2O + Phosphatidylglycerophosphate (dioctadecanoyl, n-C18:0) → Phosphatidylglycerol (dioctadecanoyl, n-C18:0) + Phosphate  (periplasm)
   Genes: k141_130_7 or k141_29_82

132. Phosphatidylglycerol phosphate phosphatase (periplasm, n-C18:1) (PGPP181pp), EC 3.1.3.27
   H2O + Phosphatidylglycerophosphate (dioctadec-11-enoyl, n-C18:1) → Phosphatidylglycerol (dioctadec-11-enoyl, n-C18:1) + Phosphate  (periplasm)
   Genes: k141_130_7 or k141_29_82

133. Phospholipase A1 (phosphatidylethanolamine, n-C12:0) (periplasm) (PLIPA1E120pp)
   H2O + Phosphatidylethanolamine (didodecanoyl, n-C12:0) → 2-Acyl-sn-glycero-3-phosphoethanolamine (n-C12:0) + Dodecanoate (n-C12:0) + H+  (periplasm)
   Genes: k141_86_54

134. Phospholipase A1 (phosphatidylethanolamine, n-C14:0) (periplasm) (PLIPA1E140pp)
   H2O + Phosphatidylethanolamine (ditetradecanoyl, n-C14:0) → 2-Acyl-sn-glycero-3-phosphoethanolamine (n-C14:0) + H+ + Tetradecanoate (n-C14:0)  (periplasm)
   Genes: k141_86_54

135. Phospholipase A1 (phosphatidylethanolamine, n-C14:1) (periplasm) (PLIPA1E141pp)
   H2O + Phosphatidylethanolamine (ditetradec-7-enoyl, n-C14:1) → 2-Acyl-sn-glycero-3-phosphoethanolamine (n-C14:1) + H+ + Tetradecenoate (n-C14:1)  (periplasm)
   Genes: k141_86_54

136. Phospholipase A1 (phosphatidylethanolamine, n-C16:0) (periplasm) (PLIPA1E160pp), EC 3.1.1.32
   H2O + Phosphatidylethanolamine (dihexadecanoyl, n-C16:0) → 2-Acyl-sn-glycero-3-phosphoethanolamine (n-C16:0) + H+ + Hexadecanoate (n-C16:0)  (periplasm)
   Genes: k141_86_54

137. Phospholipase A1 (phosphatidylethanolamine, n-C16:1) (periplasm) (PLIPA1E161pp)
   H2O + Phosphatidylethanolamine (dihexadec-9enoyl, n-C16:1) → 2-Acyl-sn-glycero-3-phosphoethanolamine (n-C16:1) + H+ + Hexadecenoate (n-C16:1)  (periplasm)
   Genes: k141_86_54

138. Phospholipase A1 (phosphatidylethanolamine, n-C18:0) (periplasm) (PLIPA1E180pp), EC 3.1.1.32
   H2O + Phosphatidylethanolamine (dioctadecanoyl, n-C18:0) → 2-Acyl-sn-glycero-3-phosphoethanolamine (n-C18:0) + H+ + Octadecanoate (n-C18:0)  (periplasm)
   Genes: k141_86_54

139. Phospholipase A1 (phosphatidylethanolamine, n-C18:1) (periplasm) (PLIPA1E181pp)
   H2O + Phosphatidylethanolamine (dioctadec-11-enoyl, n-C18:1) → 2-Acyl-sn-glycero-3-phosphoethanolamine (n-C18:1) + H+ + Octadecenoate (n-C18:1)  (periplasm)
   Genes: k141_86_54

140. Phospholipase A2 (phosphatidylethanolamine, n-C12:0) (periplasm) (PLIPA2E120pp)
   H2O + Phosphatidylethanolamine (didodecanoyl, n-C12:0) → 1-Acyl-sn-glycero-3-phosphoethanolamine (n-C12:0) + Dodecanoate (n-C12:0) + H+  (periplasm)
   Genes: k141_86_54

141. Lysophospholipase L1 (2-acylglycerophosphoethanolamine, n-C12:0) (periplasm) (LPLIPAL1E120pp)
   1-Acyl-sn-glycero-3-phosphoethanolamine (n-C12:0) + H2O → Dodecanoate (n-C12:0) + Sn-Glycero-3-phosphoethanolamine + H+  (periplasm)
   Genes: k141_124_22

142. Glycerophosphodiester phosphodiesterase (Glycerophosphoethanolamine) (GPDDA2pp), EC 3.1.4.2, 3.1.4.46
   Sn-Glycero-3-phosphoethanolamine + H2O → Ethanolamine + Glycerol 3-phosphate + H+  (periplasm)
   Genes: k141_19_13

143. Phospholipase A2 (phosphatidylethanolamine, n-C14:1) (periplasm) (PLIPA2E141pp)
   H2O + Phosphatidylethanolamine (ditetradec-7-enoyl, n-C14:1) → 1-Acyl-sn-glycero-3-phosphoethanolamine (n-C14:1) + H+ + Tetradecenoate (n-C14:1)  (periplasm)
   Genes: k141_86_54

144. Lysophospholipase L1 (2-acylglycerophosphoethanolamine, n-C14:1) (periplasm) (LPLIPAL1E141pp)
   1-Acyl-sn-glycero-3-phosphoethanolamine (n-C14:1) + H2O → Sn-Glycero-3-phosphoethanolamine + H+ + Tetradecenoate (n-C14:1)  (periplasm)
   Genes: k141_124_22

145. Phospholipase A2 (phosphatidylethanolamine, n-C16:1) (periplasm) (PLIPA2E161pp)
   H2O + Phosphatidylethanolamine (dihexadec-9enoyl, n-C16:1) → 1-Acyl-sn-glycero-3-phosphoethanolamine (n-C16:1) + H+ + Hexadecenoate (n-C16:1)  (periplasm)
   Genes: k141_86_54

146. Lysophospholipase L1 (2-acylglycerophosphoethanolamine, n-C16:1) (periplasm) (LPLIPAL1E161pp)
   1-Acyl-sn-glycero-3-phosphoethanolamine (n-C16:1) + H2O → Sn-Glycero-3-phosphoethanolamine + H+ + Hexadecenoate (n-C16:1)  (periplasm)
   Genes: k141_124_22

147. CDP-Diacylglycerol pyrophostatase (n-C14:0) (CDAPPA140), EC 3.6.1.26
   CDP-1,2-ditetradecanoylglycerol + H2O → CMP + 2 H+ + 1,2-ditetradecanoyl-sn-glycerol 3-phosphate  (cytosol)
   Genes: k141_43_70

148. CDP-diacylglycerol synthetase (n-C14:0) (DASYN140), EC 2.7.7.41
   CTP + H+ + 1,2-ditetradecanoyl-sn-glycerol 3-phosphate → CDP-1,2-ditetradecanoylglycerol + Diphosphate  (cytosol)
   Genes: k141_4_18 or k141_83_35

149. Phosphatidate phosphatase (n-C14:0) (PAPA140)
   H2O + 1,2-ditetradecanoyl-sn-glycerol 3-phosphate → 1,2-Diacyl-sn-glycerol (ditetradecanoyl, n-C14:0) + Phosphate  (cytosol)
   Genes: k141_130_7

150. Diacylglycerol kinase (n-C14:0) (DAGK140)
   1,2-Diacyl-sn-glycerol (ditetradecanoyl, n-C14:0) + ATP → ADP + H+ + 1,2-ditetradecanoyl-sn-glycerol 3-phosphate  (cytosol)
   Genes: k141_116_96

151. CDP-Diacylglycerol pyrophostatase (n-C16:0) (CDAPPA160), EC 3.6.1.26
   CDP-1,2-dihexadecanoylglycerol + H2O → CMP + 2 H+ + 1,2-dihexadecanoyl-sn-glycerol 3-phosphate  (cytosol)
   Genes: k141_43_70

152. CDP-diacylglycerol synthetase (n-C16:0) (DASYN160), EC 2.7.7.41
   CTP + H+ + 1,2-dihexadecanoyl-sn-glycerol 3-phosphate → CDP-1,2-dihexadecanoylglycerol + Diphosphate  (cytosol)
   Genes: k141_4_18 or k141_83_35

153. Phosphatidate phosphatase (n-C16:0) (PAPA160), EC 3.1.3.4
   H2O + 1,2-dihexadecanoyl-sn-glycerol 3-phosphate → 1,2-Diacyl-sn-glycerol (dihexadecanoyl, n-C16:0) + Phosphate  (cytosol)
   Genes: k141_130_7

154. Diacylglycerol kinase (n-C16:0) (DAGK160), EC 2.7.1.107
   1,2-Diacyl-sn-glycerol (dihexadecanoyl, n-C16:0) + ATP → ADP + H+ + 1,2-dihexadecanoyl-sn-glycerol 3-phosphate  (cytosol)
   Genes: k141_102_24 or k141_116_96

155. CDP-Diacylglycerol pyrophostatase (n-C18:0) (CDAPPA180), EC 3.6.1.26
   CDP-1,2-dioctadecanoylglycerol + H2O → CMP + 2 H+ + 1,2-dioctadecanoyl-sn-glycerol 3-phosphate  (cytosol)
   Genes: k141_43_70

156. CDP-diacylglycerol synthetase (n-C18:0) (DASYN180), EC 2.7.7.41
   CTP + H+ + 1,2-dioctadecanoyl-sn-glycerol 3-phosphate → CDP-1,2-dioctadecanoylglycerol + Diphosphate  (cytosol)
   Genes: k141_4_18 or k141_83_35

157. Phosphatidate phosphatase (n-C18:0) (PAPA180)
   H2O + 1,2-dioctadecanoyl-sn-glycerol 3-phosphate → 1,2-Diacyl-sn-glycerol (dioctadecanoyl, n-C18:0) + Phosphate  (cytosol)
   Genes: k141_130_7

158. Diacylglycerol kinase (n-C18:0) (DAGK180)
   1,2-Diacyl-sn-glycerol (dioctadecanoyl, n-C18:0) + ATP → ADP + H+ + 1,2-dioctadecanoyl-sn-glycerol 3-phosphate  (cytosol)
   Genes: k141_116_96

159. CDP-Diacylglycerol pyrophostatase (n-C18:1) (CDAPPA181), EC 3.6.1.26
   CDP-1,2-dioctadec-11-enoylglycerol + H2O → CMP + 2 H+ + 1,2-dioctadec-11-enoyl-sn-glycerol 3-phosphate  (cytosol)
   Genes: k141_43_70

160. CDP-diacylglycerol synthetase (n-C18:1) (DASYN181), EC 2.7.7.41
   CTP + H+ + 1,2-dioctadec-11-enoyl-sn-glycerol 3-phosphate → CDP-1,2-dioctadec-11-enoylglycerol + Diphosphate  (cytosol)
   Genes: k141_4_18 or k141_83_35

161. Phosphatidate phosphatase (n-C18:1) (PAPA181)
   H2O + 1,2-dioctadec-11-enoyl-sn-glycerol 3-phosphate → 1,2-Diacyl-sn-glycerol (dioctadec-11-enoyl, n-C18:1) + Phosphate  (cytosol)
   Genes: k141_130_7

162. Diacylglycerol kinase (n-C18:1) (DAGK181)
   1,2-Diacyl-sn-glycerol (dioctadec-11-enoyl, n-C18:1) + ATP → ADP + H+ + 1,2-dioctadec-11-enoyl-sn-glycerol 3-phosphate  (cytosol)
   Genes: k141_116_96